Cardiolipin Biosynthesis CL(i-14:0/15:0/i-16:0/18:0) (PW234920)

Organism: Homo sapiens
Category: Metabolic

Description:
Cardiolipin (CL) is an important component of the inner mitochondrial membrane where it constitutes about 20% of the total lipid composition. It is essential for the optimal function of numerous enzymes that are involved in mitochondrial energy metabolism (Wikipedia). Cardiolipin biosynthesis occurs mainly in the mitochondria, but there also exists an alternative synthesis route for CDP-diacylglycerol that takes place in the endoplasmic reticulum. This second route may supplement this pathway. All membrane-localized enzymes are coloured dark green in the image. First, dihydroxyacetone phosphate (or glycerone phosphate) from glycolysis is used by the cytosolic enzyme glycerol-3-phosphate dehydrogenase [NAD(+)] to synthesize sn-glycerol 3-phosphate. Second, the mitochondrial outer membrane enzyme glycerol-3-phosphate acyltransferase esterifies an acyl-group to the sn-1 position of sn-glycerol 3-phosphate to form 1-acyl-sn-glycerol 3-phosphate (lysophosphatidic acid or LPA). Third, the enzyme 1-acyl-sn-glycerol-3-phosphate acyltransferase converts LPA into phosphatidic acid (PA or 1,2-diacyl-sn-glycerol 3-phosphate) by esterifying an acyl-group to the sn-2 position of the glycerol backbone. PA is then transferred to the inner mitochondrial membrane to continue cardiolipin synthesis. Fourth, magnesium-dependent phosphatidate cytidylyltransferase catalyzes the conversion of PA into CDP-diacylglycerol. Fifth, CDP-diacylglycerol--glycerol-3-phosphate 3-phosphatidyltransferase synthesizes phosphatidylglycerophosphate (PGP). Sixth, phosphatidylglycerophosphatase and protein-tyrosine phosphatase dephosphorylates PGP to form phosphatidylglycerol (PG). Last, cardiolipin synthase catalyzes the synthesis of cardiolipin by transferring a phosphatidyl group from a second CDP-diacylglycerol to PG. It requires a divalent metal cation cofactor.

Proteins:
Glycerol-3-phosphate dehydrogenase [NAD(+)], cytoplasmic (GPD1, P21695); 1-Acyl-sn-glycerol-3-phosphate acyltransferase epsilon (AGPAT5, Q9NUQ2); Phosphatidate cytidylyltransferase 2 (CDS2, O95674); CDP-diacylglycerol--glycerol-3-phosphate 3-phosphatidyltransferase, mitochondrial (PGS1, Q32NB8); Phosphatidylglycerophosphatase and protein-tyrosine phosphatase 1 (PTPMT1, Q8WUK0); Cardiolipin synthase (CRLS1, Q9UJA2); Glycerol-3-phosphate acyltransferase

Genes in the diagram:
GPAM

Metabolites:
Coenzyme A; Cytidine monophosphate; Cytidine triphosphate; Dihydroxyacetone phosphate; Glycerol 3-phosphate; Hydrogen Ion; Isotetradecanoyl-CoA; LysoPA(i-14:0/0:0); NAD; NADH; Pentadecanoyl-CoA; PG(16:0/16:0); Phosphate; Pyrophosphate; Water

Reactions among these elements:
1. Dihydroxyacetone phosphate + NADH => Glycerol 3-phosphate + NAD; enzyme: Glycerol-3-phosphate dehydrogenase [NAD(+)], cytoplasmic (GPD1)
2. Isotetradecanoyl-CoA + Glycerol 3-phosphate => Coenzyme A + LysoPA(i-14:0/0:0); enzyme: Glycerol-3-phosphate acyltransferase (GPAM)

References:
PMID 16678169, PMID 21173190, PMID 22409430, PMID 18238778, PMID 16460752